Path2Models BMID000000140795: Butirosin and neomycin biosynthesis
Organism: Pseudomonas mendocina (strain ymp)
3 reactions and 12 genes.
The model assigns no subsystems; reactions are grouped by the KEGG pathway of their KEGG reaction, so a group may be only a fragment of its pathway. Arrows are two-way because the pipeline did not curate directions.

reaction | equation | compartment | EC | gene rule | PMID
MNXR2720_i: ATP:D-glucose 6-phosphotransferase | H(+) + beta-D-glucose 6-phosphate(2-) + ADP ⇌ ATP + D-glucopyranose | intracellular | 2.7.1.1, 2.7.1.2 | Pmen_1147 | -
MNXR55424_i: FMNH2:NADP+ oxidoreductase | 2 H(+) + flavin mononucleotide + NADPH ⇌ FMNH2 + NADP(+) | intracellular | 1.5.1.-, 1.5.1.29, 1.5.1.38, 1.5.1.39 | Pmen_4324 or MetaCyc_GHR6_1361_MONOMER or MetaCyc_GHR6_1540_MONOMER or MetaCyc_GHR6_2033_MONOMER or MetaCyc_GHR6_4129_MONOMER or MetaCyc_GHR6_4399_MONOMER | -
MNXR55427_i: FMNH2:NAD+ oxidoreductase | 2 H(+) + NADH(2-) + flavin mononucleotide ⇌ FMNH2 + NAD(+) | intracellular | 1.5.1.-, 1.5.1.29, 1.5.1.39, 1.5.1.41, 1.5.1.42 | Pmen_4324 or MetaCyc_GHR6_495_MONOMER or MetaCyc_GHR6_977_MONOMER or MetaCyc_GHR6_1133_MONOMER or MetaCyc_GHR6_2041_MONOMER or MetaCyc_GHR6_3281_MONOMER | -

Genes: Pmen_1147, Pmen_4324, MetaCyc_GHR6_1361_MONOMER, MetaCyc_GHR6_1540_MONOMER, MetaCyc_GHR6_2033_MONOMER, MetaCyc_GHR6_4129_MONOMER, MetaCyc_GHR6_4399_MONOMER, MetaCyc_GHR6_495_MONOMER, MetaCyc_GHR6_977_MONOMER, MetaCyc_GHR6_1133_MONOMER, MetaCyc_GHR6_2041_MONOMER, MetaCyc_GHR6_3281_MONOMER